One subsystem of SRR9222132.asm1 (Gibbons-Lab/2021_microbiome_course_data), a genome-scale metabolic model of an organism or community that the file does not name: 12 reactions and 9 genes.
The model file names no subsystems; reactions are grouped by the subsystem or pathway that their identifiers have in BiGG, VMH, KEGG or MetaCyc, so a group may be only a fragment of its pathway.

- D-Glucose 6-phosphate + NADP+ <=> 6-phospho-D-glucono-1,5-lactone + H+ + NADPH in the cytosol. Glucose 6-phosphate dehydrogenase (EC 1.1.1.363, 1.1.1.49), no gene assigned. Rhea 15841, 15842; KEGG R00835; MetaNetX MNXR99907.
- 6-phospho-D-glucono-1,5-lactone + H2O => 6-Phospho-D-gluconate + H+ in the cytosol. 6-phosphogluconolactonase (EC 3.1.1.31), encoded by k141_112_12. Rhea 12556, 12557; KEGG R02035; MetaNetX MNXR102539.
- 6-Phospho-D-gluconate => 2-Dehydro-3-deoxy-D-gluconate 6-phosphate + H2O in the cytosol. 6-phosphogluconate dehydratase (EC 4.2.1.12), encoded by k141_75_71. Rhea 17277, 17278; KEGG R02036; MetaNetX MNXR97898.
- 2-Dehydro-3-deoxy-D-gluconate 6-phosphate => Glyceraldehyde 3-phosphate + Pyruvate in the cytosol. 2-dehydro-3-deoxy-phosphogluconate aldolase (EC 4.1.2.14, 4.1.2.55), no gene assigned. Rhea 17089, 17090; KEGG R05605; MetaNetX MNXR97897.
- Alpha-D-Ribose 5-phosphate + D-Xylulose 5-phosphate <=> Glyceraldehyde 3-phosphate + Sedoheptulose 7-phosphate in the cytosol. Transketolase (EC 2.2.1.1), encoded by k141_86_47. MetaNetX MNXR104868.
- D-Erythrose 4-phosphate + D-Xylulose 5-phosphate <=> D-Fructose 6-phosphate + Glyceraldehyde 3-phosphate in the cytosol. Transketolase (EC 2.2.1.1), encoded by k141_86_47. Rhea 27626, 27627; KEGG R01830; MetaNetX MNXR104869.
- ATP + Sedoheptulose 7-phosphate => ADP + H+ + Sedoheptulose 1,7-bisphosphate in the cytosol. Phosphofructokinase (s7p) (EC 2.7.1.11), encoded by k141_74_3. Rhea 31443, 31444; KEGG R01843; MetaNetX MNXR102510.
- Sedoheptulose 1,7-bisphosphate <=> Dihydroxyacetone phosphate + D-Erythrose 4-phosphate in the cytosol. Sedoheptulose 1,7-bisphosphate D-glyceraldehyde-3-phosphate-lyase (EC 4.1.2.13), encoded by k141_75_86. Rhea 30167, 30168; KEGG R01829; MetaNetX MNXR99461.
- D-Glucose 6-phosphate <=> Beta D glucose 6 phosphate in the cytosol. Glucose 6 phosphate isomerase (EC 5.1.3.15, 5.3.1.9), encoded by k141_72_166. MetaNetX MNXR99909.
- 2-deoxy-alpha-D-ribose 1-phosphate => 2-Deoxy-D-ribose 5-phosphate + 2 H+ in the cytosol. PPM2_2, encoded by k141_35_171.
- Alpha-D-Ribose 5-phosphate <=> D-Ribulose 5-phosphate in the cytosol. Ribose-5-phosphate isomerase (EC 5.3.1.6), encoded by k141_35_172. MetaNetX MNXR104084.
- D-Ribulose 5-phosphate <=> D-Xylulose 5-phosphate in the cytosol. Ribulose 5-phosphate 3-epimerase (EC 5.1.3.1), encoded by k141_118_137. Rhea 13677, 13678; KEGG R01529; MetaNetX MNXR104083.

Genes: k141_75_71, k141_75_86, k141_72_166, k141_74_3, k141_112_12, k141_35_171, k141_118_137, k141_35_172, k141_86_47

Subsystem: Pentose phosphate pathway